Pathway: beta-Alanine metabolism - Salmonella enterica subsp. enterica serovar Enteritidis EC20090332
KEGG pathway senv00410
Organism: Salmonella enterica subsp. enterica serovar Enteritidis EC20090332 (Prokaryotes > Bacteria > Enterobacteria > Salmonella)
Projected from a reference pathway through KEGG orthologs, so not all of it need apply to this organism.
Class: Metabolism > Metabolism of other amino acids

Reactions:
  Propenoyl-CoA <=> 3-Hydroxypropionyl-CoA. 3-Hydroxypropionyl-CoA <=> Propenoyl-CoA + H2O (R03045, EC 4.2.1.17). Catalysed by 3-hydroxyacyl-CoA dehydrogenase / enoyl-CoA hydratase / 3-hydroxybutyryl-CoA epimerase: fadJ (AU39_12000); 3-hydroxyacyl-CoA dehydrogenase / enoyl-CoA hydratase / 3-hydroxybutyryl-CoA epimerase / enoyl-CoA isomerase: fadB (AU39_19540).
  beta-Alanine <=> 3-Oxopropanoate. beta-Alanine + 2-Oxoglutarate <=> 3-Oxopropanoate + L-Glutamate (R00908, EC 2.6.1.19). Catalysed by 4-aminobutyrate aminotransferase / (S)-3-amino-2-methylpropionate transaminase / 5-aminovalerate transaminase: AU39_13385.
  beta-Alanine => Pantothenate. ATP + (R)-Pantoate + beta-Alanine <=> AMP + Diphosphate + Pantothenate (R02473, EC 6.3.2.1). Catalysed by pantoate--beta-alanine ligase: panC (AU39_00925).
  L-Aspartate => beta-Alanine. L-Aspartate <=> beta-Alanine + CO2 (R00489, EC 4.1.1.11). Catalysed by aspartate 1-decarboxylase: AU39_00920.
  5,6-Dihydrouracil <=> Uracil. 5,6-Dihydrouracil + NAD+ <=> Uracil + NADH + H+ (R00977, EC 1.3.1.1). Catalysed by dihydropyrimidine dehydrogenase (NAD+) subunit PreT: AU39_11025; dihydropyrimidine dehydrogenase (NAD+) subunit PreA: AU39_11030.
  4-Aminobutyraldehyde => 4-Aminobutanoate. 4-Aminobutyraldehyde + NAD+ + H2O <=> 4-Aminobutanoate + NADH + H+ (R02549, EC 1.2.1.19). Catalysed by aminobutyraldehyde dehydrogenase: AU39_07535.

Compounds on the reference map, across all species:
Acetyl-CoA; L-Aspartate; Malonyl-CoA; beta-Alanine; Propanoyl-CoA; Uracil; L-Histidine; 3-Oxopropanoate; Spermidine; 4-Aminobutanoate; Malonate; Carnosine; 5,6-Dihydrouracil; 4-Aminobutyraldehyde; Spermine; Propynoate; Pantothenate; Propenoyl-CoA; 1,3-Diaminopropane; 3-Hydroxypropanoate; N-Acetyl-beta-alanine; beta-Alanyl-N(pi)-methyl-L-histidine; beta-Alanyl-CoA; 3-Ureidopropionate; D-4'-Phosphopantothenate; Quinolinate; beta-Alanyl-L-arginine; beta-Alanyl-L-lysine; 3-Aminopropanal; 3-Hydroxypropionyl-CoA; beta-Nitropropanoate; 3-Aminopropiononitrile

Related pathways:
  Fatty acid biosynthesis; Pyrimidine metabolism; Alanine, aspartate and glutamate metabolism; Arginine and proline metabolism; Cyanoamino acid metabolism; Propanoate metabolism; Pantothenate and CoA biosynthesis
